acAMD-5 (celawson87/reverseEcology): Fatty acid biosynthesis
Organism: an organism or community that the file does not name
25 reactions and 8 genes.
The model file names no subsystems; reactions are grouped by the subsystem or pathway that their identifiers have in BiGG, VMH, KEGG or MetaCyc, so a group may be only a fragment of its pathway.

reaction | equation | compartment | EC | gene rule | PMID
rxn05328_c: Hexadecanoyl-[acyl-carrier protein]:malonyl-CoA | NADH + H+ + (2E)-Hexadecenoyl-[acp] -> NAD + hexadecanoyl-acp | cytosol | 1.3.1.9, 2.3.1.86 | acAMD-5_CDS_2359 | -
rxn05458_c: hexadecanoyl-ACP:[acyl-carrier-protein] transferase | CoA + hexadecanoyl-acp <-> Palmitoyl-CoA + ACP | cytosol | - | acAMD-5_CDS_1350 | -
rxn05465_c: malonyl-ACP:[acyl-carrier-protein] transferase | Malonyl-CoA + ACP <-> CoA + Malonyl-acyl-carrierprotein- | cytosol | 2.3.1.39, 2.3.1.85, 2.3.1.86 | acAMD-5_CDS_1350 | -
rxn05346_c: butyryl-[acyl-carrier protein]:malonyl-[acyl-carrier-protein] | H+ + Butyryl-ACP + Malonyl-acyl-carrierprotein- -> CO2 + 3-Oxohexanoyl-[acp] + ACP | cytosol | 2.3.1.179, 2.3.1.180, 2.3.1.41 | acAMD-5_CDS_1349 and acAMD-5_CDS_1347 | -
rxn05337_c: (3R)-3-Hydroxyhexanoyl-[acyl-carrier-protein]:NADP+ oxidoreductase | NADP + D-3-Hydroxyhexanoyl-[acp] <-> NADPH + H+ + 3-Oxohexanoyl-[acp] | cytosol | 1.1.1.100, 2.3.1.85, 2.3.1.86 | acAMD-5_CDS_2358 or acAMD-5_CDS_1473 or acAMD-5_CDS_1435 | -
rxn05349_c: acetyl-CoA:[acyl-carrier-protein] S-acetyltransferase | Acetyl-CoA + ACP <-> CoA + Acetyl-ACP | cytosol | 2.3.1.179, 2.3.1.180, 2.3.1.38 | acAMD-5_CDS_1349 and acAMD-5_CDS_1347 | -
rxn05347_c: Acyl-[acyl-carrier-protein]:malonyl-[acyl-carrier-protein] | H+ + Malonyl-acyl-carrierprotein- + Acetyl-ACP -> CO2 + Acetoacetyl-ACP + ACP | cytosol | 2.3.1.179, 2.3.1.180, 2.3.1.41 | acAMD-5_CDS_1349 and acAMD-5_CDS_1347 | -
rxn05339_c: (3R)-3-Hydroxybutanoyl-[acyl-carrier protein]:NADP+ oxidoreductase | NADP + (R)-3-Hydroxybutanoyl-[acyl-carrier protein] <-> NADPH + H+ + Acetoacetyl-ACP | cytosol | 1.1.1.100, 2.3.1.85, 2.3.1.86 | acAMD-5_CDS_2358 or acAMD-5_CDS_1473 or acAMD-5_CDS_1435 | -
rxn05350_c: hexanoyl-[acyl-carrier protein]:malonyl-[acyl-carrier-protein] | H+ + Hexanoyl-ACP + Malonyl-acyl-carrierprotein- -> CO2 + 3-oxooctanoyl-acp + ACP | cytosol | 2.3.1.179, 2.3.1.180, 2.3.1.41 | acAMD-5_CDS_1349 and acAMD-5_CDS_1347 | -
rxn05341_c: (3R)-3-Hydroxyoctanoyl-[acyl-carrier-protein]:NADP+ oxidoreductase | NADP + (R)-3-Hydroxyoctanoyl-[acyl-carrier protein] <-> NADPH + H+ + 3-oxooctanoyl-acp | cytosol | 1.1.1.100, 2.3.1.85, 2.3.1.86 | acAMD-5_CDS_2358 or acAMD-5_CDS_1473 or acAMD-5_CDS_1435 | -
rxn05345_c: dodecanoyl-[acyl-carrier-protein]:malonyl-[acyl-carrier-protein] | H+ + Dodecanoyl-ACP + Malonyl-acyl-carrierprotein- -> CO2 + 3-oxotetradecanoyl-acp + ACP | cytosol | 2.3.1.179, 2.3.1.180, 2.3.1.41 | acAMD-5_CDS_1349 and acAMD-5_CDS_1347 | -
rxn05342_c: (3R)-3-Hydroxytetradecanoyl-[acyl-carrier-protein]:NADP+ | NADP + HMA <-> NADPH + H+ + 3-oxotetradecanoyl-acp | cytosol | 1.1.1.100, 2.3.1.85, 2.3.1.86 | acAMD-5_CDS_2358 or acAMD-5_CDS_1473 or acAMD-5_CDS_1435 | -
rxn05348_c: Decanoyl-[acyl-carrier protein]:malonyl-[acyl-carrier-protein] | H+ + Decanoyl-ACP + Malonyl-acyl-carrierprotein- -> CO2 + 3-oxododecanoyl-acp + ACP | cytosol | 2.3.1.179, 2.3.1.180, 2.3.1.41 | acAMD-5_CDS_1349 and acAMD-5_CDS_1347 | -
rxn05340_c: (3R)-3-Hydroxydodecanoyl-[acyl-carrier-protein]:NADP+ oxidoreductase | NADP + D-3-Hydroxydodecanoyl-[acp] <-> NADPH + H+ + 3-oxododecanoyl-acp | cytosol | 1.1.1.100, 2.3.1.85, 2.3.1.86 | acAMD-5_CDS_2358 or acAMD-5_CDS_1473 or acAMD-5_CDS_1435 | -
rxn05344_c: Tetradecanoyl-[acyl-carrier protein]:malonyl-[acyl-carrier-protein] | H+ + Myristoyl-ACP + Malonyl-acyl-carrierprotein- -> CO2 + 3-oxohexadecanoyl-acp + ACP | cytosol | 2.3.1.179, 2.3.1.180, 2.3.1.41 | acAMD-5_CDS_1349 and acAMD-5_CDS_1347 | -
rxn05336_c: (3R)-3-Hydroxypalmitoyl-[acyl-carrier-protein]:NADP+ oxidoreductase | NADP + R-3-hydroxypalmitoyl-acyl-carrierprotein- <-> NADPH + H+ + 3-oxohexadecanoyl-acp | cytosol | 1.1.1.100, 2.3.1.85, 2.3.1.86 | acAMD-5_CDS_2358 or acAMD-5_CDS_1473 or acAMD-5_CDS_1435 | -
rxn05343_c: Octanoyl-[acyl-carrier protein]:malonyl-[acyl-carrier-protein] | H+ + Octanoyl-ACP + Malonyl-acyl-carrierprotein- -> CO2 + 3-oxodecanoyl-acp + ACP | cytosol | 2.3.1.179, 2.3.1.180, 2.3.1.41 | acAMD-5_CDS_1349 and acAMD-5_CDS_1347 | -
rxn05338_c: (3R)-3-Hydroxydecanoyl-[acyl-carrier-protein]:NADP+ oxidoreductase | NADP + (R)-3-Hydroxydecanoyl-[acyl-carrier protein] <-> NADPH + H+ + 3-oxodecanoyl-acp | cytosol | 1.1.1.100, 2.3.1.85, 2.3.1.86 | acAMD-5_CDS_2358 or acAMD-5_CDS_1473 or acAMD-5_CDS_1435 | -
rxn05324_c: Dodecanoyl-[acyl-carrier protein]:malonyl-CoA | NADH + H+ + (2E)-Dodecenoyl-[acp] -> NAD + Dodecanoyl-ACP | cytosol | 1.3.1.9, 2.3.1.86 | acAMD-5_CDS_2359 | -
rxn05322_c: Butyryl-[acyl-carrier protein]:malonyl-CoA | NADH + H+ + But-2-enoyl-[acyl-carrier protein] -> NAD + Butyryl-ACP | cytosol | 1.3.1.9, 2.3.1.86 | acAMD-5_CDS_2359 | -
rxn05325_c: Octanoyl-[acyl-carrier protein]:malonyl-CoA | NADH + H+ + (2E)-Octenoyl-[acp] -> NAD + Octanoyl-ACP | cytosol | 1.3.1.9, 2.3.1.86 | acAMD-5_CDS_2359 | -
rxn05323_c: Tetradecanoyl-[acyl-carrier protein]:malonyl-CoA | NADH + H+ + (2E)-Tetradecenoyl-[acp] -> NAD + Myristoyl-ACP | cytosol | 1.3.1.9, 2.3.1.86 | acAMD-5_CDS_2359 | -
rxn05326_c: Hexanoyl-[acyl-carrier protein]:malonyl-CoA | NADH + H+ + (2E)-Hexenoyl-[acp] -> NAD + Hexanoyl-ACP | cytosol | 1.3.1.9, 2.3.1.86 | acAMD-5_CDS_2359 | -
rxn00947_c: Palmitate:CoA ligase (AMP-forming) | ATP + CoA + H+ + Palmitate -> PPi + AMP + Palmitoyl-CoA | cytosol | 6.2.1.3 | acAMD-5_CDS_2458 | -
rxn05327_c: Decanoyl-[acyl-carrier protein]:malonyl-CoA | NADH + H+ + (2E)-Decenoyl-[acp] -> NAD + Decanoyl-ACP | cytosol | 1.3.1.9, 2.3.1.86 | acAMD-5_CDS_2359 | -

Genes: acAMD-5_CDS_2359, acAMD-5_CDS_2358, acAMD-5_CDS_1473, acAMD-5_CDS_1435, acAMD-5_CDS_1349, acAMD-5_CDS_1347, acAMD-5_CDS_1350, acAMD-5_CDS_2458